VYCS01-draft (chinnyy/Gapseq_sponge_MAGs): mannitol cycle
Organism: an organism or community that the file does not name
3 reactions and 1 gene.

1. ATP:D-fructose 6-phosphotransferase, EC 2.7.1.4
   ATP + D-Fructose -> H+ + ADP + D-fructose-6-phosphate  (cytosol)
   Genes: contig_1_687177_688019

2. ATP:D-fructose 6-phosphotransferase, EC 2.7.1.4
   ATP + D-Fructose -> H+ + ADP + 6-O-phosphonato-beta-D-fructofuranose  (cytosol)
   Genes: contig_1_687177_688019

3. ATP:D-fructose 6-phosphotransferase, EC 2.7.1.4
   ATP + FRUCTOSE -> H+ + ADP + 6-O-phosphonato-beta-D-fructofuranose  (cytosol)
   Genes: contig_1_687177_688019